MetaCyc:L-tyrosine biosynthesis II in an organism or community that the file does not name
Subsystem of Model Exported from COBRA Toolbox (emilpaulitz/PCM), a genome-scale metabolic model of an organism or community that the file does not name. It holds 4 reactions and 4 genes.

- Nicotinamide adenine dinucleotide phosphate + Arogenate => Nicotinamide adenine dinucleotide phosphate - reduced + CO2, carbon dioxide + L-Tyrosine in the chloroplast. L-arogenate:NADP+ oxidoreductase (EC 1.3.1.78), encoded by ATKyr_1_1G24520.
- Chorismate <=> Prephenate in the chloroplast. Chorismate pyruvatemutase (EC 5.4.99.5), encoded by ATKyr_1_3G38160.
- alpha-Ketoglutarate, 2-Oxoglutarate + Arogenate <=> Glutamate + Prephenate in the chloroplast. L-arogenate:2-oxoglutarate aminotransferase (EC 2.6.1.79), encoded by ATKyr_1_2G23420.
- Oxaloacetate + Arogenate <=> Aspartate + Prephenate in the chloroplast. L-arogenate:2-oxoglutarate aminotransferase (EC 2.6.1.57, 2.6.1.78), encoded by At2g22250. Imported from aragem model, gpr from Uniprot